Biosynthesis of amino acids - Pseudomonas maumuensis
KEGG pathway pmam01230
Organism: Pseudomonas maumuensis (Prokaryotes > Bacteria > other Gammaproteobacteria > Pseudomonas)
Projected from a reference pathway through KEGG orthologs, so not all of it need apply to this organism.
Class: Pathway map

This map presents a modular architecture of the biosynthesis pathways of twenty amino acids, which may be viewed as consisting of the core part and its extensions. The core part is the KEGG module for conversion of three-carbon compounds from glyceraldehyde-3P to pyruvate, together with the pathways around serine and glycine. This KEGG module is the most conserved one in the KEGG MODULE database and is found in almost all the completely sequenced genomes. The extensions are the pathways containing the reaction modules RM001, RM033, RM032, and RM002 for biosynthesis of branched-chain amino acids (left) and basic amino acids (bottom), and the pathways for biosynthesis of histidine and aromatic amino acids (top right). It is interesting to note that the so-called essential amino acids that cannot be synthesized in human and other organisms generally appear in these extensions. Furthermore, the bottom extension of basic amino acids appears to be most divergent containing multiple pathways for lysine biosynthesis and multiple gene sets for arginine biosynthesis.

## Valine/isoleucine biosynthesis, pyruvate => valine / 2-oxobutanoate => isoleucine (module M00019, complete in this genome)
1) Pyruvate => (S)-2-Acetolactate. (S)-2-Acetolactate + CO2 <=> 2 Pyruvate (R00226, EC 2.2.1.6). Catalysed by acetolactate synthase I/II/III large subunit: KSS90_19535, KSS90_20645, KSS90_22120; acetolactate synthase I/III small subunit: ilvN (KSS90_22115).
2) (S)-2-Acetolactate <=> 3-Hydroxy-3-methyl-2-oxobutanoic acid (R05071, EC 1.1.1.86). Catalysed by ketol-acid reductoisomerase: ilvC (KSS90_22110).
3) 3-Hydroxy-3-methyl-2-oxobutanoic acid => (R)-2,3-Dihydroxy-3-methylbutanoate. (R)-2,3-Dihydroxy-3-methylbutanoate + NADP+ <=> 3-Hydroxy-3-methyl-2-oxobutanoic acid + NADPH + H+ (R04440, EC 1.1.1.86). Catalysed by ketol-acid reductoisomerase: ilvC.
  Alternative to steps 2-3: (S)-2-Acetolactate => (R)-2,3-Dihydroxy-3-methylbutanoate. (R)-2,3-Dihydroxy-3-methylbutanoate + NADP+ <=> (S)-2-Acetolactate + NADPH + H+ (R04439, EC 1.1.1.86). Catalysed by ketol-acid reductoisomerase: ilvC.
4) (R)-2,3-Dihydroxy-3-methylbutanoate => 3-Methyl-2-oxobutanoic acid. (R)-2,3-Dihydroxy-3-methylbutanoate <=> 3-Methyl-2-oxobutanoic acid + H2O (R04441, EC 4.2.1.9). Catalysed by dihydroxy-acid dehydratase: ilvD (KSS90_24030).
5) 3-Methyl-2-oxobutanoic acid <=> L-Valine. L-Valine + 2-Oxoglutarate <=> 3-Methyl-2-oxobutanoic acid + L-Glutamate (R01214, EC 2.6.1.42). Catalysed by branched-chain amino acid aminotransferase: KSS90_14105.
6) New starting compound: 2-Oxobutanoate => (S)-2-Aceto-2-hydroxybutanoate. Pyruvate + 2-Oxobutanoate <=> (S)-2-Aceto-2-hydroxybutanoate + CO2 (R08648, EC 2.2.1.6). Catalysed by acetolactate synthase I/II/III large subunit: KSS90_19535, KSS90_20645, KSS90_22120; acetolactate synthase I/III small subunit: ilvN.
7) (S)-2-Aceto-2-hydroxybutanoate <=> (R)-3-Hydroxy-3-methyl-2-oxopentanoate (R05069, EC 1.1.1.86). Catalysed by ketol-acid reductoisomerase: ilvC.
8) (R)-3-Hydroxy-3-methyl-2-oxopentanoate => (R)-2,3-Dihydroxy-3-methylpentanoate. (R)-2,3-Dihydroxy-3-methylpentanoate + NADP+ <=> (R)-3-Hydroxy-3-methyl-2-oxopentanoate + NADPH + H+ (R05068, EC 1.1.1.86). Catalysed by ketol-acid reductoisomerase: ilvC.
9) (R)-2,3-Dihydroxy-3-methylpentanoate => (S)-3-Methyl-2-oxopentanoic acid. (R)-2,3-Dihydroxy-3-methylpentanoate <=> (S)-3-Methyl-2-oxopentanoic acid + H2O (R05070, EC 4.2.1.9). Catalysed by dihydroxy-acid dehydratase: ilvD.
10) (S)-3-Methyl-2-oxopentanoic acid <=> L-Isoleucine. L-Isoleucine + 2-Oxoglutarate <=> (S)-3-Methyl-2-oxopentanoic acid + L-Glutamate (R02199, EC 2.6.1.42). Catalysed by branched-chain amino acid aminotransferase: KSS90_14105.

## Lysine biosynthesis, succinyl-DAP pathway, aspartate => lysine (module M00016, complete in this genome)
1) L-Aspartate => 4-Phospho-L-aspartate. ATP + L-Aspartate <=> ADP + 4-Phospho-L-aspartate (R00480, EC 2.7.2.4). Catalysed by aspartate kinase: KSS90_07655.
2) 4-Phospho-L-aspartate => L-Aspartate 4-semialdehyde. L-Aspartate 4-semialdehyde + Orthophosphate + NADP+ <=> 4-Phospho-L-aspartate + NADPH + H+ (R02291, EC 1.2.1.11). Catalysed by aspartate-semialdehyde dehydrogenase: asd (KSS90_18340).
3) L-Aspartate 4-semialdehyde => (2S,4S)-4-Hydroxy-2,3,4,5-tetrahydrodipicolinate. L-Aspartate 4-semialdehyde + Pyruvate <=> (2S,4S)-4-Hydroxy-2,3,4,5-tetrahydrodipicolinate + H2O (R10147, EC 4.3.3.7). Catalysed by 4-hydroxy-tetrahydrodipicolinate synthase: dapA (KSS90_06570), KSS90_06755, KSS90_11770.
4) (2S,4S)-4-Hydroxy-2,3,4,5-tetrahydrodipicolinate => 2,3,4,5-Tetrahydrodipicolinate. 2,3,4,5-Tetrahydrodipicolinate + NAD+ + H2O <=> (2S,4S)-4-Hydroxy-2,3,4,5-tetrahydrodipicolinate + NADH + H+ (R04198, EC 1.17.1.8). Catalysed by 4-hydroxy-tetrahydrodipicolinate reductase: dapB (KSS90_22385). Alternatively: 2,3,4,5-Tetrahydrodipicolinate + NADP+ + H2O <=> (2S,4S)-4-Hydroxy-2,3,4,5-tetrahydrodipicolinate + NADPH + H+ (R04199, EC 1.17.1.8). Catalysed by 4-hydroxy-tetrahydrodipicolinate reductase: dapB.
5) 2,3,4,5-Tetrahydrodipicolinate => N-Succinyl-2-L-amino-6-oxoheptanedioate. Succinyl-CoA + 2,3,4,5-Tetrahydrodipicolinate + H2O <=> CoA + N-Succinyl-2-L-amino-6-oxoheptanedioate (R04365, EC 2.3.1.117). Catalysed by 2,3,4,5-tetrahydropyridine-2,6-dicarboxylate N-succinyltransferase: dapD (KSS90_06000).
6) N-Succinyl-2-L-amino-6-oxoheptanedioate => N-Succinyl-LL-2,6-diaminoheptanedioate. N-Succinyl-LL-2,6-diaminoheptanedioate + 2-Oxoglutarate <=> N-Succinyl-2-L-amino-6-oxoheptanedioate + L-Glutamate (R04475, EC 2.6.1.17). Catalysed by acetylornithine/N-succinyldiaminopimelate aminotransferase: KSS90_02015; N-succinyldiaminopimelate aminotransferase: dapC (KSS90_06015).
7) N-Succinyl-LL-2,6-diaminoheptanedioate => LL-2,6-Diaminoheptanedioate. N-Succinyl-LL-2,6-diaminoheptanedioate + H2O <=> Succinate + LL-2,6-Diaminoheptanedioate (R02734, EC 3.5.1.18). Catalysed by succinyl-diaminopimelate desuccinylase: dapE (KSS90_05975).
8) LL-2,6-Diaminoheptanedioate <=> meso-2,6-Diaminoheptanedioate (R02735, EC 5.1.1.7). Catalysed by diaminopimelate epimerase: dapF (KSS90_00700), dapF (KSS90_15490).
9) meso-2,6-Diaminoheptanedioate => L-Lysine. meso-2,6-Diaminoheptanedioate <=> L-Lysine + CO2 (R00451, EC 4.1.1.20). Catalysed by diaminopimelate decarboxylase: lysA (KSS90_00705), KSS90_07855, lysA (KSS90_17425).

## Histidine biosynthesis, PRPP => histidine (module M00026, complete in this genome)
1) 5-Phospho-alpha-D-ribose 1-diphosphate => 1-(5-Phospho-D-ribosyl)-ATP. 1-(5-Phospho-D-ribosyl)-ATP + Diphosphate <=> ATP + 5-Phospho-alpha-D-ribose 1-diphosphate (R01071, EC 2.4.2.17). Catalysed by ATP phosphoribosyltransferase: KSS90_05355; ATP phosphoribosyltransferase regulatory subunit: KSS90_22810.
2) 1-(5-Phospho-D-ribosyl)-ATP => Phosphoribosyl-AMP. 1-(5-Phospho-D-ribosyl)-ATP + H2O <=> Phosphoribosyl-AMP + Diphosphate (R04035, EC 3.6.1.31). Catalysed by phosphoribosyl-ATP pyrophosphohydrolase: KSS90_23435.
3) Phosphoribosyl-AMP => 5-(5-Phospho-D-ribosylaminoformimino)-1-(5-phosphoribosyl)-imidazole-4-carboxamide. Phosphoribosyl-AMP + H2O <=> 5-(5-Phospho-D-ribosylaminoformimino)-1-(5-phosphoribosyl)-imidazole-4-carboxamide (R04037, EC 3.5.4.19). Catalysed by phosphoribosyl-AMP cyclohydrolase: hisI (KSS90_23430).
4) 5-(5-Phospho-D-ribosylaminoformimino)-1-(5-phosphoribosyl)-imidazole-4-carboxamide <=> N-(5'-Phospho-D-1'-ribulosylformimino)-5-amino-1-(5''-phospho-D-ribosyl)-4-imidazolecarboxamide (R04640, EC 5.3.1.16). Catalysed by phosphoribosylformimino-5-aminoimidazole carboxamide ribotide isomerase: hisA (KSS90_01570).
5) N-(5'-Phospho-D-1'-ribulosylformimino)-5-amino-1-(5''-phospho-D-ribosyl)-4-imidazolecarboxamide => D-erythro-1-(Imidazol-4-yl)glycerol 3-phosphate. N-(5'-Phospho-D-1'-ribulosylformimino)-5-amino-1-(5''-phospho-D-ribosyl)-4-imidazolecarboxamide + L-Glutamine <=> D-erythro-1-(Imidazol-4-yl)glycerol 3-phosphate + 1-(5'-Phosphoribosyl)-5-amino-4-imidazolecarboxamide + L-Glutamate (R04558, EC 4.3.2.10). Catalysed by imidazole glycerol-phosphate synthase subunit HisF: hisF (KSS90_01575); imidazole glycerol-phosphate synthase subunit HisH: hisH (KSS90_01560).
6) D-erythro-1-(Imidazol-4-yl)glycerol 3-phosphate => 3-(Imidazol-4-yl)-2-oxopropyl phosphate. D-erythro-1-(Imidazol-4-yl)glycerol 3-phosphate <=> 3-(Imidazol-4-yl)-2-oxopropyl phosphate + H2O (R03457, EC 4.2.1.19). Catalysed by imidazoleglycerol-phosphate dehydratase: hisB (KSS90_01555).
7) 3-(Imidazol-4-yl)-2-oxopropyl phosphate => L-Histidinol phosphate. L-Histidinol phosphate + 2-Oxoglutarate <=> 3-(Imidazol-4-yl)-2-oxopropyl phosphate + L-Glutamate (R03243, EC 2.6.1.9). Catalysed by histidinol-phosphate aminotransferase: hisC (KSS90_05365).
8) L-Histidinol phosphate => L-Histidinol. L-Histidinol phosphate + H2O <=> L-Histidinol + Orthophosphate (R03013, EC 3.1.3.15). Catalysed by histidinol-phosphatase: hisN (KSS90_11860).
9) L-Histidinol => L-Histidinal. L-Histidinol + NAD+ <=> L-Histidinal + NADH + H+ (R03012, EC 1.1.1.23). Catalysed by histidinol dehydrogenase: hisD (KSS90_05360).
10) L-Histidinal => L-Histidine. L-Histidinal + H2O + NAD+ <=> L-Histidine + NADH + H+ (R01163, EC 1.1.1.23). Catalysed by histidinol dehydrogenase: hisD.

## Shikimate pathway, phosphoenolpyruvate + erythrose-4P => chorismate (module M00022, complete in this genome)
1) Phosphoenolpyruvate + D-Erythrose 4-phosphate => 2-Dehydro-3-deoxy-D-arabino-heptonate 7-phosphate. Phosphoenolpyruvate + D-Erythrose 4-phosphate + H2O <=> 2-Dehydro-3-deoxy-D-arabino-heptonate 7-phosphate + Orthophosphate (R01826, EC 2.5.1.54). Catalysed by 3-deoxy-7-phosphoheptulonate synthase: KSS90_09330, KSS90_13360, KSS90_18760.
2) 2-Dehydro-3-deoxy-D-arabino-heptonate 7-phosphate => 3-Dehydroquinate. 2-Dehydro-3-deoxy-D-arabino-heptonate 7-phosphate <=> 3-Dehydroquinate + Orthophosphate (R03083, EC 4.2.3.4). Catalysed by 3-dehydroquinate synthase: KSS90_13270, aroB (KSS90_23770).
3) 3-Dehydroquinate => 3-Dehydroshikimate. 3-Dehydroquinate <=> 3-Dehydroshikimate + H2O (R03084, EC 4.2.1.10). Catalysed by 3-dehydroquinate dehydratase II: aroQ (KSS90_03520), aroQ (KSS90_11150).
4) 3-Dehydroshikimate => Shikimate. Shikimate + NADP+ <=> 3-Dehydroshikimate + NADPH + H+ (R02413, EC 1.1.1.25). Catalysed by shikimate dehydrogenase: aroE (KSS90_00140).
5) Shikimate => Shikimate 3-phosphate. ATP + Shikimate <=> ADP + Shikimate 3-phosphate (R02412, EC 2.7.1.71). Catalysed by shikimate kinase: aroK (KSS90_23775).
6) Shikimate 3-phosphate => 5-O-(1-Carboxyvinyl)-3-phosphoshikimate. Phosphoenolpyruvate + Shikimate 3-phosphate <=> Orthophosphate + 5-O-(1-Carboxyvinyl)-3-phosphoshikimate (R03460, EC 2.5.1.19). Catalysed by cyclohexadieny/prephenate dehydrogenase / 3-phosphoshikimate 1-carboxyvinyltransferase: KSS90_19150.
7) 5-O-(1-Carboxyvinyl)-3-phosphoshikimate => Chorismate. 5-O-(1-Carboxyvinyl)-3-phosphoshikimate <=> Chorismate + Orthophosphate (R01714, EC 4.2.3.5). Catalysed by chorismate synthase: aroC (KSS90_18960).

## Tryptophan biosynthesis, chorismate => tryptophan (module M00023, complete in this genome)
1) Chorismate => Anthranilate. Chorismate + Ammonia <=> Anthranilate + Pyruvate + H2O (R00985, EC 4.1.3.27). Catalysed by anthranilate synthase component I: trpE (KSS90_02255); anthranilate synthase component II: KSS90_02265. Alternatively: Chorismate + L-Glutamine <=> Anthranilate + Pyruvate + L-Glutamate (R00986, EC 4.1.3.27). Catalysed by anthranilate synthase component I: trpE; anthranilate synthase component II: KSS90_02265.
2) Anthranilate => N-(5-Phospho-D-ribosyl)anthranilate. N-(5-Phospho-D-ribosyl)anthranilate + Diphosphate <=> Anthranilate + 5-Phospho-alpha-D-ribose 1-diphosphate (R01073, EC 2.4.2.18). Catalysed by anthranilate phosphoribosyltransferase: trpD (KSS90_02270).
3) N-(5-Phospho-D-ribosyl)anthranilate <=> 1-(2-Carboxyphenylamino)-1-deoxy-D-ribulose 5-phosphate (R03509, EC 5.3.1.24). Catalysed by phosphoribosylanthranilate isomerase: KSS90_18170.
4) 1-(2-Carboxyphenylamino)-1-deoxy-D-ribulose 5-phosphate => Indoleglycerol phosphate. 1-(2-Carboxyphenylamino)-1-deoxy-D-ribulose 5-phosphate <=> Indoleglycerol phosphate + CO2 + H2O (R03508, EC 4.1.1.48). Catalysed by indole-3-glycerol phosphate synthase: trpC (KSS90_02275).
5) Indoleglycerol phosphate => L-Tryptophan. L-Serine + Indoleglycerol phosphate <=> L-Tryptophan + D-Glyceraldehyde 3-phosphate + H2O (R02722, EC 4.2.1.20). Catalysed by tryptophan synthase alpha chain: trpA (KSS90_00170); tryptophan synthase beta chain: trpB (KSS90_00175).

## Ornithine biosynthesis, glutamate => ornithine (module M00028, complete in this genome)
1) L-Glutamate => N-Acetyl-L-glutamate. Acetyl-CoA + L-Glutamate <=> CoA + N-Acetyl-L-glutamate (R00259, EC 2.3.1.1). Catalysed by glutamate N-acetyltransferase / amino-acid N-acetyltransferase: argJ (KSS90_21090); amino-acid N-acetyltransferase: argA (KSS90_01125).
2) N-Acetyl-L-glutamate => N-Acetyl-L-glutamate 5-phosphate. ATP + N-Acetyl-L-glutamate <=> ADP + N-Acetyl-L-glutamate 5-phosphate (R02649, EC 2.7.2.8). Catalysed by acetylglutamate kinase: argB (KSS90_24895).
3) N-Acetyl-L-glutamate 5-phosphate => N-Acetyl-L-glutamate 5-semialdehyde. N-Acetyl-L-glutamate 5-semialdehyde + Orthophosphate + NADP+ <=> N-Acetyl-L-glutamate 5-phosphate + NADPH + H+ (R03443, EC 1.2.1.38). Catalysed by N-acetyl-gamma-glutamyl-phosphate reductase: argC (KSS90_02330), argC (KSS90_14915).
4) N-Acetyl-L-glutamate 5-semialdehyde => N-Acetylornithine. N-Acetylornithine + 2-Oxoglutarate <=> N-Acetyl-L-glutamate 5-semialdehyde + L-Glutamate (R02283, EC 2.6.1.11). Catalysed by acetylornithine/N-succinyldiaminopimelate aminotransferase: KSS90_02015.
5) N-Acetylornithine => L-Ornithine. N-Acetylornithine + H2O <=> Acetate + L-Ornithine (R00669, EC 3.5.1.16). Catalysed by acetylornithine deacetylase: argE (KSS90_01120), argE (KSS90_15360). Alternatively: N-Acetylornithine + L-Glutamate <=> L-Ornithine + N-Acetyl-L-glutamate (R02282, EC 2.3.1.35). Catalysed by glutamate N-acetyltransferase / amino-acid N-acetyltransferase: argJ.

## Glycolysis, core module involving three-carbon compounds (module M00002, complete in this genome)
1) Glycerone phosphate <=> D-Glyceraldehyde 3-phosphate. D-Glyceraldehyde 3-phosphate <=> Glycerone phosphate (R01015, EC 5.3.1.1). Catalysed by triosephosphate isomerase (TIM): tpiA (KSS90_22335).
2) D-Glyceraldehyde 3-phosphate <=> 3-Phospho-D-glyceroyl phosphate. D-Glyceraldehyde 3-phosphate + Orthophosphate + NAD+ <=> 3-Phospho-D-glyceroyl phosphate + NADH + H+ (R01061, EC 1.2.1.12). Catalysed by glyceraldehyde 3-phosphate dehydrogenase (phosphorylating): gap (KSS90_05525), KSS90_17610.
3) 3-Phospho-D-glyceroyl phosphate <=> 3-Phospho-D-glycerate. ATP + 3-Phospho-D-glycerate <=> ADP + 3-Phospho-D-glyceroyl phosphate (R01512, EC 2.7.2.3). Catalysed by phosphoglycerate kinase: KSS90_23165.
4) 3-Phospho-D-glycerate <=> 2-Phospho-D-glycerate. 2-Phospho-D-glycerate <=> 3-Phospho-D-glycerate (R01518, EC 5.4.2.12). Catalysed by 2,3-bisphosphoglycerate-independent phosphoglycerate mutase: gpmI (KSS90_23650).
5) 2-Phospho-D-glycerate <=> Phosphoenolpyruvate. 2-Phospho-D-glycerate <=> Phosphoenolpyruvate + H2O (R00658, EC 4.2.1.11). Catalysed by enolase 1/2/3: eno (KSS90_06130).
6) Phosphoenolpyruvate => Pyruvate. ATP + Pyruvate <=> ADP + Phosphoenolpyruvate (R00200, EC 2.7.1.40). Catalysed by pyruvate kinase: pyk (KSS90_08285), pyk (KSS90_20830).

## Threonine biosynthesis, aspartate => homoserine => threonine (module M00018, complete in this genome)
1) L-Aspartate => 4-Phospho-L-aspartate. Reaction R00480 (KSS90_07655), as in step 1 of module M00016.
2) 4-Phospho-L-aspartate => L-Aspartate 4-semialdehyde. Reaction R02291 (asd), as in step 2 of module M00016.
3) L-Aspartate 4-semialdehyde => L-Homoserine. L-Homoserine + NAD+ <=> L-Aspartate 4-semialdehyde + NADH + H+ (R01773, EC 1.1.1.3). Catalysed by homoserine dehydrogenase: KSS90_05890. Alternatively: L-Homoserine + NADP+ <=> L-Aspartate 4-semialdehyde + NADPH + H+ (R01775, EC 1.1.1.3). Catalysed by homoserine dehydrogenase: KSS90_05890.
4) L-Homoserine => O-Phospho-L-homoserine. ATP + L-Homoserine <=> ADP + O-Phospho-L-homoserine (R01771, EC 2.7.1.39). Catalysed by homoserine kinase type II: KSS90_00365.
5) O-Phospho-L-homoserine => L-Threonine. O-Phospho-L-homoserine + H2O <=> L-Threonine + Orthophosphate (R01466, EC 4.2.3.1). Catalysed by threonine synthase: thrC (KSS90_05895).

## Pentose phosphate pathway, non-oxidative phase, fructose-6P => ribose-5P (module M00007, complete in this genome)
1) D-Fructose 6-phosphate + D-Glyceraldehyde 3-phosphate <=> D-Erythrose 4-phosphate + D-Xylulose 5-phosphate (R01067, EC 2.2.1.1). Catalysed by transketolase: tkt (KSS90_23175).
2) D-Erythrose 4-phosphate + D-Fructose 6-phosphate <=> Sedoheptulose 7-phosphate + D-Glyceraldehyde 3-phosphate. Sedoheptulose 7-phosphate + D-Glyceraldehyde 3-phosphate <=> D-Erythrose 4-phosphate + D-Fructose 6-phosphate (R08575, EC 2.2.1.2). Catalysed by transaldolase: tal (KSS90_17515).
3) Sedoheptulose 7-phosphate + D-Glyceraldehyde 3-phosphate <=> D-Ribose 5-phosphate + D-Xylulose 5-phosphate (R01641, EC 2.2.1.1). Catalysed by transketolase: tkt.
4) D-Xylulose 5-phosphate <=> D-Ribulose 5-phosphate. D-Ribulose 5-phosphate <=> D-Xylulose 5-phosphate (R01529, EC 5.1.3.1). Catalysed by ribulose-phosphate 3-epimerase: rpe (KSS90_02245).
5) D-Ribulose 5-phosphate <=> D-Ribose 5-phosphate. D-Ribose 5-phosphate <=> D-Ribulose 5-phosphate (R01056, EC 5.3.1.6). Catalysed by ribose 5-phosphate isomerase A: rpiA (KSS90_01340).

## Serine biosynthesis, glycerate-3P => serine (module M00020, complete in this genome)
1) 3-Phospho-D-glycerate <=> 3-Phosphonooxypyruvate. 3-Phospho-D-glycerate + NAD+ <=> 3-Phosphonooxypyruvate + NADH + H+ (R01513, EC 1.1.1.95). Catalysed by D-3-phosphoglycerate dehydrogenase / 2-oxoglutarate reductase: serA (KSS90_01315).
2) 3-Phosphonooxypyruvate <=> O-Phospho-L-serine. O-Phospho-L-serine + 2-Oxoglutarate <=> 3-Phosphonooxypyruvate + L-Glutamate (R04173, EC 2.6.1.52). Catalysed by phosphoserine aminotransferase: serC (KSS90_19160).
3) O-Phospho-L-serine => L-Serine. O-Phospho-L-serine + H2O <=> L-Serine + Orthophosphate (R00582, EC 3.1.3.3). Catalysed by phosphoserine phosphatase: serB (KSS90_22910).

## Phenylalanine biosynthesis, chorismate => phenylpyruvate => phenylalanine (module M00024, complete in this genome)
1) Chorismate <=> Prephenate (R01715, EC 5.4.99.5). Catalysed by chorismate mutase: aroQ (KSS90_23605); chorismate mutase / prephenate dehydratase: pheA (KSS90_19155).
2) Prephenate => Phenylpyruvate. Prephenate <=> Phenylpyruvate + H2O + CO2 (R01373, EC 4.2.1.51). Catalysed by chorismate mutase / prephenate dehydratase: pheA.
3) Phenylpyruvate => L-Phenylalanine. L-Phenylalanine + 2-Oxoglutarate <=> Phenylpyruvate + L-Glutamate (R00694, EC 2.6.1.1, 2.6.1.57, 2.6.1.9). Catalysed by aspartate aminotransferase: KSS90_10075; aspartate aminotransferase: KSS90_07560; histidinol-phosphate aminotransferase: hisC; aromatic-amino-acid transaminase: KSS90_13685, KSS90_18445.

## Tyrosine biosynthesis, chorismate => arogenate => tyrosine (module M00040, complete in this genome)
1) Chorismate => Prephenate. Reaction R01715 (aroQ, pheA), as in step 1 of module M00024.
2) Prephenate => L-Arogenate. Oxaloacetate + L-Arogenate <=> L-Aspartate + Prephenate (R01731, EC 2.6.1.57). Catalysed by aromatic-amino-acid transaminase: KSS90_13685, KSS90_18445.
3) L-Arogenate => L-Tyrosine. L-Arogenate + NAD+ <=> L-Tyrosine + CO2 + NADH + H+ (R00732, EC 1.3.1.43). Catalysed by cyclohexadieny/prephenate dehydrogenase / 3-phosphoshikimate 1-carboxyvinyltransferase: KSS90_19150.

## Citrate cycle, first carbon oxidation, oxaloacetate => 2-oxoglutarate (module M00010, complete in this genome)
1) Oxaloacetate + Acetyl-CoA => Citrate. Citrate + CoA <=> Acetyl-CoA + H2O + Oxaloacetate (R00351, EC 2.3.3.1, 2.3.3.5). Catalysed by citrate synthase: gltA (KSS90_08755); 2-methylcitrate synthase: prpC (KSS90_09385).
2) Citrate => Isocitrate. Citrate <=> cis-Aconitate + H2O (R01325, EC 4.2.1.3). Catalysed by aconitate hydratase: acnA (KSS90_17795); aconitate hydratase 2 / 2-methylisocitrate dehydratase: acnB (KSS90_09405). Then: Isocitrate <=> cis-Aconitate + H2O (R01900, EC 4.2.1.3). Catalysed by aconitate hydratase: acnA; aconitate hydratase 2 / 2-methylisocitrate dehydratase: acnB. Alternatively: Citrate <=> Isocitrate (R01324, EC 4.2.1.3). Catalysed by aconitate hydratase: acnA; aconitate hydratase 2 / 2-methylisocitrate dehydratase: acnB.
3) Isocitrate => 2-Oxoglutarate. Isocitrate + NADP+ <=> Oxalosuccinate + NADPH + H+ (R01899, EC 1.1.1.42). Catalysed by isocitrate dehydrogenase: KSS90_10225, icd (KSS90_10230). Then: Oxalosuccinate <=> 2-Oxoglutarate + CO2 (R00268, EC 1.1.1.42). Catalysed by isocitrate dehydrogenase: KSS90_10225, icd. Alternatively: Isocitrate + NADP+ <=> 2-Oxoglutarate + CO2 + NADPH + H+ (R00267, EC 1.1.1.42). Catalysed by isocitrate dehydrogenase: KSS90_10225, icd.

## Proline biosynthesis, glutamate => proline (module M00015, complete in this genome)
1) L-Glutamate => L-Glutamyl 5-phosphate. ATP + L-Glutamate <=> ADP + L-Glutamyl 5-phosphate (R00239, EC 2.7.2.11). Catalysed by glutamate 5-kinase: proB (KSS90_04150).
2) L-Glutamyl 5-phosphate => L-Glutamate 5-semialdehyde. L-Glutamate 5-semialdehyde + Orthophosphate + NADP+ <=> L-Glutamyl 5-phosphate + NADPH + H+ (R03313, EC 1.2.1.41). Catalysed by glutamate-5-semialdehyde dehydrogenase: KSS90_03055.
3) L-Glutamate 5-semialdehyde => (S)-1-Pyrroline-5-carboxylate. L-Glutamate 5-semialdehyde <=> (S)-1-Pyrroline-5-carboxylate + H2O (R03314). Non-enzymatic.
4) (S)-1-Pyrroline-5-carboxylate => L-Proline. L-Proline + NADP+ <=> (S)-1-Pyrroline-5-carboxylate + NADPH + H+ (R01251, EC 1.5.1.2). Catalysed by pyrroline-5-carboxylate reductase: KSS90_23855.

## Arginine biosynthesis, ornithine => arginine (module M00844, complete in this genome)
1) Carbamoyl phosphate + L-Ornithine => L-Citrulline. Carbamoyl phosphate + L-Ornithine <=> Orthophosphate + L-Citrulline (R01398, EC 2.1.3.3). Catalysed by ornithine carbamoyltransferase: KSS90_05480, argF (KSS90_20150).
2) L-Citrulline + L-Aspartate => N-(L-Arginino)succinate. ATP + L-Citrulline + L-Aspartate <=> AMP + Diphosphate + N-(L-Arginino)succinate (R01954, EC 6.3.4.5). Catalysed by argininosuccinate synthase: KSS90_20105.
3) N-(L-Arginino)succinate => L-Arginine + Fumarate. N-(L-Arginino)succinate <=> Fumarate + L-Arginine (R01086, EC 4.3.2.1). Catalysed by argininosuccinate lyase: argH (KSS90_00750).

## Cysteine biosynthesis, serine => cysteine (module M00021, complete in this genome)
1) L-Serine => O-Acetyl-L-serine. L-Serine + Acetyl-CoA <=> O-Acetyl-L-serine + CoA (R00586, EC 2.3.1.30). Catalysed by serine O-acetyltransferase: cysE (KSS90_04905), KSS90_24470.
2) O-Acetyl-L-serine + Hydrogen sulfide => L-Cysteine. O-Acetyl-L-serine + Hydrogen sulfide <=> L-Cysteine + Acetate (R00897, EC 2.5.1.47). Catalysed by cysteine synthase: cysK (KSS90_06845).

## Methionine biosynthesis, aspartate => homoserine => methionine (module M00017, partly present)
1) L-Aspartate => 4-Phospho-L-aspartate. Reaction R00480 (KSS90_07655), as in step 1 of module M00016.
2) 4-Phospho-L-aspartate => L-Aspartate 4-semialdehyde. Reaction R02291 (asd), as in step 2 of module M00016.
3) L-Aspartate 4-semialdehyde => L-Homoserine. Reaction R01773 (KSS90_05890), as in step 3 of module M00018. Alternatively: Reaction R01775 (KSS90_05890), as in step 3 of module M00018.
4) L-Homoserine => O-Succinyl-L-homoserine. Succinyl-CoA + L-Homoserine <=> CoA + O-Succinyl-L-homoserine (R01777, EC 2.3.1.46). Catalysed by homoserine O-acetyltransferase/O-succinyltransferase: KSS90_23865.
5) O-Succinyl-L-homoserine => L-Cystathionine. Reaction R03260. No gene is listed for this step.
6) From the product of step 3: L-Homoserine => O-Phospho-L-homoserine. Reaction R01771 (KSS90_00365), as in step 4 of module M00018.
7) O-Phospho-L-homoserine => L-Cystathionine. Reaction R13363. No gene is listed for this step.
8) L-Cystathionine => L-Homocysteine. Reaction R01286. No gene is listed for this step.
9) L-Homocysteine => L-Methionine. 5-Methyltetrahydrofolate + L-Homocysteine <=> Tetrahydrofolate + L-Methionine (R00946, EC 2.1.1.13). Catalysed by 5-methyltetrahydrofolate--homocysteine methyltransferase: metH (KSS90_14395). Alternatively: 5-Methyltetrahydropteroyltri-L-glutamate + L-Homocysteine <=> Tetrahydropteroyltri-L-glutamate + L-Methionine (R04405, EC 2.1.1.14). Catalysed by 5-methyltetrahydropteroyltriglutamate--homocysteine methyltransferase: KSS90_08930, metE (KSS90_21825).

## Tyrosine biosynthesis, chorismate => HPP => tyrosine (module M00025, partly present)
1) Chorismate => Prephenate. Reaction R01715 (aroQ, pheA), as in step 1 of module M00024.
2) Prephenate => 3-(4-Hydroxyphenyl)pyruvate. Prephenate + NAD+ <=> 3-(4-Hydroxyphenyl)pyruvate + CO2 + NADH + H+ (R01728, EC 1.3.1.12). Catalysed by cyclohexadieny/prephenate dehydrogenase / 3-phosphoshikimate 1-carboxyvinyltransferase: KSS90_19150.
3) 3-(4-Hydroxyphenyl)pyruvate => L-Tyrosine. L-Tyrosine + 2-Oxoglutarate <=> 3-(4-Hydroxyphenyl)pyruvate + L-Glutamate (R00734, EC 2.6.1.1, 2.6.1.57, 2.6.1.9). Catalysed by aspartate aminotransferase: KSS90_10075; aspartate aminotransferase: KSS90_07560; histidinol-phosphate aminotransferase: hisC; aromatic-amino-acid transaminase: KSS90_13685, KSS90_18445.

## Isoleucine biosynthesis, pyruvate => 2-oxobutanoate (module M00535, partly present)
1) Pyruvate => (R)-2-Methylmalate. Reaction R07399. No gene is listed for this step.
2) (R)-2-Methylmalate => 2-Methylmaleate. (R)-2-Methylmalate <=> 2-Methylmaleate + H2O (R03896, EC 4.2.1.35). Catalysed by 3-isopropylmalate/(R)-2-methylmalate dehydratase large subunit: leuC (KSS90_18355); 3-isopropylmalate/(R)-2-methylmalate dehydratase small subunit: leuD (KSS90_18350).
3) 2-Methylmaleate => D-erythro-3-Methylmalate. 2-Methylmaleate + H2O <=> D-erythro-3-Methylmalate (R03898, EC 4.2.1.35). Catalysed by 3-isopropylmalate/(R)-2-methylmalate dehydratase large subunit: leuC; 3-isopropylmalate/(R)-2-methylmalate dehydratase small subunit: leuD.
4) D-erythro-3-Methylmalate => 2-Oxobutanoate. 2-Oxobutanoate + CO2 + NADH + H+ <=> D-erythro-3-Methylmalate + NAD+ (R00994, EC 1.1.1.85). Catalysed by 3-isopropylmalate dehydrogenase: leuB (KSS90_18345).

## Further reactions
  N-Acetyl-L-citrulline => L-Citrulline. N-Acetyl-L-citrulline + H2O <=> Acetate + L-Citrulline (R09107, EC 3.5.1.16). Catalysed by acetylornithine deacetylase: argE.
  2,3,4,5-Tetrahydrodipicolinate => LL-2,6-Diaminoheptanedioate. LL-2,6-Diaminoheptanedioate + 2-Oxoglutarate <=> 2,3,4,5-Tetrahydrodipicolinate + L-Glutamate + H2O (R07613, EC 2.6.1.83). Catalysed by LL-diaminopimelate aminotransferase: KSS90_15465.
  L-Threonine => 2-Oxobutanoate. L-Threonine <=> 2-Oxobutanoate + Ammonia (R00996, EC 4.3.1.19). Catalysed by threonine dehydratase: ilvA (KSS90_01345), KSS90_07205, ilvA (KSS90_13990); L-serine/L-threonine ammonia-lyase: KSS90_11085.
  L-Methionine => S-Adenosyl-L-methionine. Orthophosphate + Diphosphate + S-Adenosyl-L-methionine <=> ATP + L-Methionine + H2O (R00177, EC 2.5.1.6). Catalysed by S-adenosylmethionine synthetase: metK (KSS90_23185).
  L-Cystathionine => L-Cysteine. L-Cystathionine + H2O <=> L-Cysteine + Ammonia + 2-Oxobutanoate (R01001, EC 4.4.1.1). Catalysed by cystathionine gamma-lyase: KSS90_06685.
  L-Arginine => L-Ornithine + Urea. L-Arginine + H2O <=> L-Ornithine + Urea (R00551, EC 3.5.3.1). Catalysed by arginase: KSS90_16635.
  D-Fructose 1,6-bisphosphate <=> D-Glyceraldehyde 3-phosphate. D-Fructose 1,6-bisphosphate <=> Glycerone phosphate + D-Glyceraldehyde 3-phosphate (R01068, EC 4.1.2.13). Catalysed by fructose-bisphosphate aldolase, class II: fba (KSS90_23150).
  L-Arogenate => L-Phenylalanine. L-Arogenate <=> L-Phenylalanine + H2O + CO2 (R00691, EC 4.2.1.51). Catalysed by chorismate mutase / prephenate dehydratase: pheA.
  D-Ribose 5-phosphate => 5-Phospho-alpha-D-ribose 1-diphosphate. ATP + D-Ribose 5-phosphate <=> AMP + 5-Phospho-alpha-D-ribose 1-diphosphate (R01049, EC 2.7.6.1). Catalysed by ribose-phosphate pyrophosphokinase: KSS90_04390.
  L-Aspartate 4-semialdehyde => L-2,4-Diaminobutanoate. L-Glutamate + L-Aspartate 4-semialdehyde <=> 2-Oxoglutarate + L-2,4-Diaminobutanoate (R06977, EC 2.6.1.76). Catalysed by diaminobutyrate-2-oxoglutarate transaminase: KSS90_08660, KSS90_14230.
  Pyruvate => Oxaloacetate. ATP + Pyruvate + HCO3- <=> ADP + Orthophosphate + Oxaloacetate (R00344, EC 6.4.1.1). Catalysed by pyruvate carboxylase subunit A: KSS90_25195; pyruvate carboxylase subunit B: oadA (KSS90_25190).
  3-Methyl-2-oxobutanoic acid => alpha-Isopropylmalate. alpha-Isopropylmalate + CoA <=> Acetyl-CoA + 3-Methyl-2-oxobutanoic acid + H2O (R01213, EC 2.3.3.13). Catalysed by 2-isopropylmalate synthase: leuA (KSS90_05605).
  alpha-Isopropylmalate => (2R,3S)-3-Isopropylmalate. (2R,3S)-3-Isopropylmalate <=> alpha-Isopropylmalate (R10170, EC 4.2.1.33). Catalysed by 3-isopropylmalate/(R)-2-methylmalate dehydratase large subunit: leuC; 3-isopropylmalate/(R)-2-methylmalate dehydratase small subunit: leuD.
  (2R,3S)-3-Isopropylmalate => 4-Methyl-2-oxopentanoate. (2R,3S)-3-Isopropylmalate + NAD+ <=> 4-Methyl-2-oxopentanoate + CO2 + NADH + H+ (R10052, EC 1.1.1.85). Catalysed by 3-isopropylmalate dehydrogenase: leuB.
  L-Aspartate <=> Oxaloacetate. L-Aspartate + 2-Oxoglutarate <=> Oxaloacetate + L-Glutamate (R00355, EC 2.6.1.1). Catalysed by aspartate aminotransferase: KSS90_10075; aspartate aminotransferase: KSS90_07560.
  L-Aspartate => L-Asparagine. ATP + L-Aspartate + L-Glutamine + H2O <=> AMP + Diphosphate + L-Asparagine + L-Glutamate (R00578, EC 6.3.5.4). Catalysed by asparagine synthase (glutamine-hydrolysing): asnB (KSS90_08445), asnB (KSS90_19095), KSS90_19250.
  L-Glutamate => L-Glutamine. ATP + L-Glutamate + Ammonia <=> ADP + Orthophosphate + L-Glutamine (R00253, EC 6.3.1.2). Catalysed by glutamine synthetase: KSS90_01130, KSS90_01135, KSS90_07255, KSS90_07915, KSS90_10170, KSS90_13820, glnA (KSS90_23600), KSS90_24960.
  L-Glutamine => L-Glutamate. 2 L-Glutamate + NADP+ <=> L-Glutamine + 2-Oxoglutarate + NADPH + H+ (R00114, EC 1.4.1.13). Catalysed by glutamate synthase (NADPH) large chain: gltB (KSS90_23760); glutamate synthase (NADPH) small chain: KSS90_23755.
  L-Threonine <=> Glycine. L-Threonine <=> Glycine + Acetaldehyde (R00751, EC 4.1.2.48). Catalysed by threonine aldolase: KSS90_01745.
  Glycine <=> L-Serine. 5,10-Methylenetetrahydrofolate + Glycine + H2O <=> Tetrahydrofolate + L-Serine (R00945, EC 2.1.2.1). Catalysed by glycine hydroxymethyltransferase: KSS90_01750, KSS90_04050.
  L-Serine => Pyruvate. L-Serine <=> Pyruvate + Ammonia (R00220, EC 4.3.1.17, 4.3.1.19). Catalysed by L-serine dehydratase: KSS90_01600, KSS90_05450, KSS90_13865; threonine dehydratase: ilvA, KSS90_07205; L-serine/L-threonine ammonia-lyase: KSS90_11085.
  L-Ornithine => L-Proline. L-Ornithine <=> L-Proline + Ammonia (R00671, EC 4.3.1.12). Catalysed by ornithine cyclodeaminase: KSS90_09155.
  2-Oxoglutarate <=> L-Glutamate. L-Alanine + 2-Oxoglutarate <=> Pyruvate + L-Glutamate (R00258, EC 2.6.1.2). Catalysed by alanine-synthesizing transaminase: KSS90_18730.
  (S)-1-Pyrroline-5-carboxylate => L-Proline. L-Proline + NAD+ <=> (S)-1-Pyrroline-5-carboxylate + NADH + H+ (R01248, EC 1.5.1.2). Catalysed by pyrroline-5-carboxylate reductase: KSS90_23855.
  O-Phospho-L-serine => L-Cysteine. O-Phospho-L-serine + Hydrogen sulfide <=> L-Cysteine + Orthophosphate (R07274, EC 2.5.1.47). Catalysed by cysteine synthase: cysK.
  L-Phenylalanine => L-Tyrosine. Tetrahydrobiopterin + L-Phenylalanine + Oxygen <=> Dihydrobiopterin + L-Tyrosine + H2O (R01795, EC 1.14.16.1). Catalysed by phenylalanine-4-hydroxylase: phhA (KSS90_07570).
  O-Acetyl-L-serine => S-Sulfo-L-cysteine. O-Acetyl-L-serine + Thiosulfate <=> S-Sulfo-L-cysteine + Acetate (R03132, EC 2.5.1.144). Catalysed by S-sulfo-L-cysteine synthase (O-acetyl-L-serine-dependent): cysM (KSS90_19345).
  L-Histidinol => L-Histidine. L-Histidinol + 2 NAD+ + H2O <=> L-Histidine + 2 NADH + 2 H+ (R01158, EC 1.1.1.23). Catalysed by histidinol dehydrogenase: hisD.
  L-Leucine <=> 4-Methyl-2-oxopentanoate. L-Leucine + 2-Oxoglutarate <=> 4-Methyl-2-oxopentanoate + L-Glutamate (R01090, EC 2.6.1.42). Catalysed by branched-chain amino acid aminotransferase: KSS90_14105.

## Modules complete in this genome
  Lysine biosynthesis, DAP aminotransferase pathway, aspartate => lysine (M00527)
  Valine/isoleucine biosynthesis, pyruvate => valine / 2-oxobutanoate => isoleucine (M00019)
  Serine biosynthesis, glycerate-3P => serine (M00020)
  Cysteine biosynthesis, serine => cysteine (M00021)
  Shikimate pathway, phosphoenolpyruvate + erythrose-4P => chorismate (M00022)
  Tryptophan biosynthesis, chorismate => tryptophan (M00023)
  Phenylalanine biosynthesis, chorismate => phenylpyruvate => phenylalanine (M00024)
  Histidine biosynthesis, PRPP => histidine (M00026)
  Ornithine biosynthesis, glutamate => ornithine (M00028)
  Tyrosine biosynthesis, chorismate => arogenate => tyrosine (M00040)
  Citrate cycle, first carbon oxidation, oxaloacetate => 2-oxoglutarate (M00010)
  Glycolysis, core module involving three-carbon compounds (M00002)
  PRPP biosynthesis, ribose-5P => PRPP (M00005)
  Pentose phosphate pathway, non-oxidative phase, fructose-6P => ribose-5P (M00007)
  Proline biosynthesis, glutamate => proline (M00015)
  Lysine biosynthesis, succinyl-DAP pathway, aspartate => lysine (M00016)
  Threonine biosynthesis, aspartate => homoserine => threonine (M00018)
  Isoleucine biosynthesis, threonine => 2-oxobutanoate => isoleucine (M00570)
  Leucine biosynthesis, 2-oxoisovalerate => 2-oxoisocaproate (M00432)
  Arginine biosynthesis, ornithine => arginine (M00844)
